# Biosynthesis of cofactors - Mycovorax composti
KEGG pathway cbam01240
Organism: Mycovorax composti (Prokaryotes > Bacteria > Bacteroidota > Mycovorax)
The steps and any description are KEGG's general ones. This genome's genes are matched to them by orthology.
Only part of this genome's gene assignments is listed here.
Class: Pathway map

[Pyrimidine ribonucleotide biosynthesis, UMP => UDP/UTP,CDP/CTP (module M00052, complete in this genome)]
Step 1: UMP <=> UDP. ATP + UMP <=> ADP + UDP (R00158, EC 2.7.4.22). Catalysed by uridylate kinase: pyrH_1 (PIECOFPK_00956).
Step 2: UDP <=> UTP. ATP + UDP <=> ADP + UTP (R00156, EC 2.7.4.6). Catalysed by nucleoside-diphosphate kinase: ndk (PIECOFPK_01594).
Step 3: UTP => CTP. ATP + UTP + Ammonia <=> ADP + Orthophosphate + CTP (R00571, EC 6.3.4.2). Catalysed by CTP synthase: pyrG (PIECOFPK_01342). Alternatively: ATP + UTP + L-Glutamine + H2O <=> ADP + Orthophosphate + CTP + L-Glutamate (R00573, EC 6.3.4.2). Catalysed by CTP synthase: pyrG.
Step 4: CTP <=> CDP. ATP + CDP <=> ADP + CTP (R00570, EC 2.7.4.6). Catalysed by nucleoside-diphosphate kinase: ndk.

[Lipoic acid biosynthesis, plants and bacteria, octanoyl-ACP => dihydrolipoyl-E2/H (module M00881, complete in this genome)]
Step 1: Octanoyl-[acp] => [Lipoyl-carrier protein E2]-N6-octanoyl-L-lysine. Reaction R12427.
Step 2: [Lipoyl-carrier protein E2]-N6-octanoyl-L-lysine => Enzyme N6-(dihydrolipoyl)lysine. [Lipoyl-carrier protein E2]-N6-octanoyl-L-lysine + [Fe-S] cluster scaffold protein carrying a [4Fe-4S]2+ cluster + 2 S-Adenosyl-L-methionine + 2 Reduced [2Fe-2S] ferredoxin + 8 H+ <=> Enzyme N6-(dihydrolipoyl)lysine + [Fe-S] cluster scaffold protein + 2 Hydrogen sulfide + 4 Fe2+ + 2 L-Methionine + 2 5'-Deoxyadenosine + 2 Oxidized [2Fe-2S] ferredoxin (R12423, EC 2.8.1.8). Catalysed by lipoyl synthase: lipA (PIECOFPK_01668).
Step 3: From the substrate of step 1: Octanoyl-[acp] => [Glycine cleavage system H]-N6-octanoyl-L-lysine. Reaction R12428.
Step 4: [Glycine cleavage system H]-N6-octanoyl-L-lysine => Dihydrolipoylprotein. [Glycine cleavage system H]-N6-octanoyl-L-lysine + [Fe-S] cluster scaffold protein carrying a [4Fe-4S]2+ cluster + 2 S-Adenosyl-L-methionine + 2 Reduced [2Fe-2S] ferredoxin + 8 H+ <=> Dihydrolipoylprotein + [Fe-S] cluster scaffold protein + 2 Hydrogen sulfide + 4 Fe2+ + 2 L-Methionine + 2 5'-Deoxyadenosine + 2 Oxidized [2Fe-2S] ferredoxin (R12424, EC 2.8.1.8). Catalysed by lipoyl synthase: lipA.

[Riboflavin biosynthesis, plants and bacteria, GTP => riboflavin/FMN/FAD (module M00125, partly present)]
Step 1: GTP => 2,5-Diamino-6-(5-phospho-D-ribosylamino)pyrimidin-4(3H)-one. GTP + 4 H2O <=> Formate + 2,5-Diamino-6-(5-phospho-D-ribosylamino)pyrimidin-4(3H)-one + 2 Orthophosphate (R00425, EC 3.5.4.25). Catalysed by 3,4-dihydroxy 2-butanone 4-phosphate synthase / GTP cyclohydrolase II: ribBA (PIECOFPK_02830).
Step 2: 2,5-Diamino-6-(5-phospho-D-ribosylamino)pyrimidin-4(3H)-one => 5-Amino-6-(5'-phosphoribosylamino)uracil. Reaction R03459.
Step 3: 5-Amino-6-(5'-phosphoribosylamino)uracil => 5-Amino-6-(5'-phospho-D-ribitylamino)uracil. Reaction R03458.
Step 4: 5-Amino-6-(5'-phospho-D-ribitylamino)uracil => 5-Amino-6-(1-D-ribitylamino)uracil. Reaction R07280.
Step 5: New starting compound: D-Ribulose 5-phosphate => L-3,4-Dihydroxybutan-2-one 4-phosphate. D-Ribulose 5-phosphate <=> L-3,4-Dihydroxybutan-2-one 4-phosphate + Formate (R07281, EC 4.1.99.12). Catalysed by 3,4-dihydroxy 2-butanone 4-phosphate synthase / GTP cyclohydrolase II: ribBA.
Step 6: 5-Amino-6-(1-D-ribitylamino)uracil + L-3,4-Dihydroxybutan-2-one 4-phosphate => 6,7-Dimethyl-8-(D-ribityl)lumazine. 5-Amino-6-(1-D-ribitylamino)uracil + L-3,4-Dihydroxybutan-2-one 4-phosphate <=> 6,7-Dimethyl-8-(D-ribityl)lumazine + 2 H2O + Orthophosphate (R04457, EC 2.5.1.78). Catalysed by 6,7-dimethyl-8-ribityllumazine synthase: ribH (PIECOFPK_01612).
Step 7: 6,7-Dimethyl-8-(D-ribityl)lumazine => Riboflavin. 2 6,7-Dimethyl-8-(D-ribityl)lumazine <=> Riboflavin + 5-Amino-6-(1-D-ribitylamino)uracil (R00066, EC 2.5.1.9). Catalysed by riboflavin synthase: ribE (PIECOFPK_01238).
Step 8: Riboflavin => FMN. ATP + Riboflavin <=> ADP + FMN (R00549, EC 2.7.1.26). Catalysed by riboflavin kinase / FMN adenylyltransferase: ribF (PIECOFPK_02672).
Step 9: FMN => FAD. ATP + FMN <=> Diphosphate + FAD (R00161, EC 2.7.7.2). Catalysed by riboflavin kinase / FMN adenylyltransferase: ribF.

[Pimeloyl-ACP biosynthesis, BioC-BioH pathway, malonyl-ACP => pimeloyl-ACP (module M00572, partly present)]
Step 1: Malonyl-[acyl-carrier protein] => Malonyl-[acp] methyl ester. Reaction R09543.
Step 2: Malonyl-[acp] methyl ester => 3-Ketoglutaryl-[acp] methyl ester. Malonyl-[acp] methyl ester + Malonyl-[acyl-carrier protein] <=> 3-Ketoglutaryl-[acp] methyl ester + CO2 + Acyl-carrier protein (R10115, EC 2.3.1.179, 2.3.1.41). Catalysed by 3-oxoacyl-[acyl-carrier-protein] synthase I: fabB (PIECOFPK_00624); 3-oxoacyl-[acyl-carrier-protein] synthase II: fabF_1 (PIECOFPK_00108).
Step 3: 3-Ketoglutaryl-[acp] methyl ester => 3-Hydroxyglutaryl-[acp] methyl ester. 3-Ketoglutaryl-[acp] methyl ester + NADPH + H+ <=> 3-Hydroxyglutaryl-[acp] methyl ester + NADP+ (R10116, EC 1.1.1.100). Catalysed by 3-oxoacyl-[acyl-carrier protein] reductase: fabG_1 (PIECOFPK_00516), fabG_2 (PIECOFPK_01068).
Step 4: 3-Hydroxyglutaryl-[acp] methyl ester => Enoylglutaryl-[acp] methyl ester. Reaction R10117.
Step 5: Enoylglutaryl-[acp] methyl ester => Glutaryl-[acp] methyl ester. Enoylglutaryl-[acp] methyl ester + NADPH + H+ <=> Glutaryl-[acp] methyl ester + NADP+ (R10118, EC 1.3.1.10). Catalysed by enoyl-[acyl-carrier protein] reductase I: fabI (PIECOFPK_01521).
Step 6: Glutaryl-[acp] methyl ester => 3-Ketopimeloyl-[acp] methyl ester. Glutaryl-[acp] methyl ester + Malonyl-[acyl-carrier protein] <=> 3-Ketopimeloyl-[acp] methyl ester + CO2 + Acyl-carrier protein (R10119, EC 2.3.1.179, 2.3.1.41). Catalysed by 3-oxoacyl-[acyl-carrier-protein] synthase I: fabB; 3-oxoacyl-[acyl-carrier-protein] synthase II: fabF_1.
Step 7: 3-Ketopimeloyl-[acp] methyl ester => 3-Hydroxypimeloyl-[acp] methyl ester. 3-Ketopimeloyl-[acp] methyl ester + NADPH + H+ <=> 3-Hydroxypimeloyl-[acp] methyl ester + NADP+ (R10120, EC 1.1.1.100). Catalysed by 3-oxoacyl-[acyl-carrier protein] reductase: fabG_1, fabG_2.
Step 8: 3-Hydroxypimeloyl-[acp] methyl ester => Enoylpimeloyl-[acp] methyl ester. Reaction R10121.
Step 9: Enoylpimeloyl-[acp] methyl ester => Pimeloyl-[acyl-carrier protein] methyl ester. Enoylpimeloyl-[acp] methyl ester + NADPH + H+ <=> Pimeloyl-[acyl-carrier protein] methyl ester + NADP+ (R10122, EC 1.3.1.10). Catalysed by enoyl-[acyl-carrier protein] reductase I: fabI.
Step 10: Pimeloyl-[acyl-carrier protein] methyl ester => Pimeloyl-[acyl-carrier protein]. Reaction R09725.

[NAD biosynthesis, aspartate => quinolinate => NAD (module M00115, partly present)]
Step 1: L-Aspartate => Iminoaspartate. L-Aspartate + Oxygen <=> Iminoaspartate + Hydrogen peroxide (R00481, EC 1.4.3.16). Catalysed by L-aspartate oxidase: nadB (PIECOFPK_00968).
Step 2: Iminoaspartate => Quinolinate. Quinolinate + 2 H2O + Orthophosphate <=> Iminoaspartate + Glycerone phosphate (R04292, EC 2.5.1.72). Catalysed by quinolinate synthase: nadA (PIECOFPK_00528).
Step 3: Quinolinate => Nicotinate D-ribonucleotide. Nicotinate D-ribonucleotide + Diphosphate + CO2 <=> Quinolinate + 5-Phospho-alpha-D-ribose 1-diphosphate (R03348, EC 2.4.2.19). Catalysed by nicotinate-nucleotide pyrophosphorylase (carboxylating): nadC (PIECOFPK_01133).
Step 4: Nicotinate D-ribonucleotide => Deamino-NAD+. Reaction R03005.
Step 5: Deamino-NAD+ => NAD+. ATP + Deamino-NAD+ + L-Glutamine + H2O <=> AMP + Diphosphate + NAD+ + L-Glutamate (R00257, EC 6.3.5.1). Catalysed by NAD+ synthase (glutamine-hydrolysing): nadE (PIECOFPK_02599).

[Adenine ribonucleotide biosynthesis, IMP => ADP,ATP (module M00049, partly present)]
Step 1: IMP => N6-(1,2-Dicarboxyethyl)-AMP. GTP + IMP + L-Aspartate <=> GDP + Orthophosphate + N6-(1,2-Dicarboxyethyl)-AMP (R01135, EC 6.3.4.4). Catalysed by adenylosuccinate synthase: purA (PIECOFPK_00247).
Step 2: N6-(1,2-Dicarboxyethyl)-AMP => AMP. N6-(1,2-Dicarboxyethyl)-AMP <=> Fumarate + AMP (R01083, EC 4.3.2.2). Catalysed by adenylosuccinate lyase: purB (PIECOFPK_00998).
Step 3: AMP => ADP. Reaction R00127 or R00333.
Step 4: ADP => ATP. ATP + NDP <=> ADP + Nucleoside triphosphate (R00331, EC 2.7.4.6). Catalysed by nucleoside-diphosphate kinase: ndk.

[C1-unit interconversion, prokaryotes (module M00140, partly present)]
Step 1: Tetrahydrofolate => 5,10-Methylenetetrahydrofolate. 5,10-Methylenetetrahydrofolate + Glycine + H2O <=> Tetrahydrofolate + L-Serine (R00945, EC 2.1.2.1). Catalysed by glycine hydroxymethyltransferase: glyA (PIECOFPK_02424).
Step 2: 5,10-Methylenetetrahydrofolate <=> 5,10-Methenyltetrahydrofolate. 5,10-Methylenetetrahydrofolate + NADP+ <=> 5,10-Methenyltetrahydrofolate + NADPH (R01220, EC 1.5.1.5). Catalysed by methylenetetrahydrofolate dehydrogenase (NADP+) / methenyltetrahydrofolate cyclohydrolase: folD (PIECOFPK_00167).
Step 3: 5,10-Methenyltetrahydrofolate <=> 10-Formyltetrahydrofolate. 5,10-Methenyltetrahydrofolate + H2O <=> 10-Formyltetrahydrofolate + H+ (R01655, EC 3.5.4.9). Catalysed by methylenetetrahydrofolate dehydrogenase (NADP+) / methenyltetrahydrofolate cyclohydrolase: folD.
Step 4: 10-Formyltetrahydrofolate => Tetrahydrofolate. Reaction R00943.

[Pantothenate biosynthesis, valine/L-aspartate => pantothenate (module M00119, partly present)]
Step 1: L-Valine <=> 3-Methyl-2-oxobutanoic acid. L-Valine + 2-Oxoglutarate <=> 3-Methyl-2-oxobutanoic acid + L-Glutamate (R01214, EC 2.6.1.42). Catalysed by branched-chain amino acid aminotransferase: ilvE_2 (PIECOFPK_02779).
Step 2: 3-Methyl-2-oxobutanoic acid => 2-Dehydropantoate. 5,10-Methylenetetrahydrofolate + 3-Methyl-2-oxobutanoic acid + H2O <=> Tetrahydrofolate + 2-Dehydropantoate (R01226, EC 2.1.2.11). Catalysed by 3-methyl-2-oxobutanoate hydroxymethyltransferase: panB (PIECOFPK_01608).
Step 3: 2-Dehydropantoate => (R)-Pantoate. Reaction R02472.
Step 4: New starting compound: L-Aspartate => beta-Alanine. L-Aspartate <=> beta-Alanine + CO2 (R00489, EC 4.1.1.11). Catalysed by aspartate 1-decarboxylase: panD (PIECOFPK_01959).
Step 5: (R)-Pantoate + beta-Alanine => Pantothenate. Reaction R02473.

[Further reactions]
L-Glutamyl-tRNA(Glu) => (S)-4-Amino-5-oxopentanoate. L-Glutamyl-tRNA(Glu) + NADPH + H+ <=> (S)-4-Amino-5-oxopentanoate + tRNA(Glu) + NADP+ (R04109, EC 1.2.1.70). Catalysed by glutamyl-tRNA reductase: hemA (PIECOFPK_00077).
(S)-4-Amino-5-oxopentanoate => 5-Aminolevulinate. 5-Aminolevulinate <=> (S)-4-Amino-5-oxopentanoate (R02272, EC 5.4.3.8). Catalysed by glutamate-1-semialdehyde 2,1-aminomutase: hemL (PIECOFPK_00069).
5-Aminolevulinate => Porphobilinogen. 2 5-Aminolevulinate <=> Porphobilinogen + 2 H2O (R00036, EC 4.2.1.24). Catalysed by porphobilinogen synthase: hemB (PIECOFPK_00072).
Uroporphyrinogen III => Coproporphyrinogen III. Uroporphyrinogen III <=> Coproporphyrinogen III + 4 CO2 (R03197, EC 4.1.1.37). Catalysed by uroporphyrinogen decarboxylase: hemE (PIECOFPK_00074).
Thiamin monophosphate => Thiamin diphosphate. ATP + Thiamin monophosphate <=> ADP + Thiamin diphosphate (R00617, EC 2.7.4.16). Catalysed by thiamine-monophosphate kinase: thiL (PIECOFPK_00562).
Demethylmenaquinol => Menaquinol. Demethylmenaquinol + S-Adenosyl-L-methionine <=> Menaquinol + S-Adenosyl-L-homocysteine (R09736, EC 2.1.1.163). Catalysed by demethylmenaquinone methyltransferase / 2-methoxy-6-polyprenyl-1,4-benzoquinol methylase: ubiE (PIECOFPK_02809).
2-Methoxy-6-all-trans-polyprenyl-1,4-benzoquinol => 5-Methoxy-2-methyl-3-(all-trans-polyprenyl)benzene-1,4-diol. S-Adenosyl-L-methionine + 2-Methoxy-6-all-trans-polyprenyl-1,4-benzoquinol <=> S-Adenosyl-L-homocysteine + 5-Methoxy-2-methyl-3-(all-trans-polyprenyl)benzene-1,4-diol (R09737, EC 2.1.1.201). Catalysed by demethylmenaquinone methyltransferase / 2-methoxy-6-polyprenyl-1,4-benzoquinol methylase: ubiE.
Dihydrofolate <=> Tetrahydrofolate. Tetrahydrofolate + NAD+ <=> Dihydrofolate + NADH + H+ (R00936, EC 1.5.1.3). Catalysed by dihydrofolate reductase: PIECOFPK_01476.
Dihydrofolate <=> Tetrahydrofolate. Tetrahydrofolate + NADP+ <=> Dihydrofolate + NADPH + H+ (R00939, EC 1.5.1.3). Catalysed by dihydrofolate reductase: PIECOFPK_01476.
UDP-glucose => UDP-glucuronate. UDP-glucose + H2O + 2 NAD+ <=> UDP-glucuronate + 2 NADH + 2 H+ (R00286, EC 1.1.1.22). Catalysed by UDPglucose 6-dehydrogenase: rkpK (PIECOFPK_00783).
L-Gulonate => L-Gulono-1,4-lactone. L-Gulono-1,4-lactone + H2O <=> L-Gulonate (R02933, EC 3.1.1.17). Catalysed by gluconolactonase: gnl (PIECOFPK_01092).
2-Oxo-3-hydroxy-4-phosphobutanoate <=> O-Phospho-4-hydroxy-L-threonine. O-Phospho-4-hydroxy-L-threonine + 2-Oxoglutarate <=> 2-Oxo-3-hydroxy-4-phosphobutanoate + L-Glutamate (R05085, EC 2.6.1.52). Catalysed by phosphoserine aminotransferase: serC (PIECOFPK_02056).
3-Amino-2-oxopropyl phosphate => Pyridoxine phosphate. 3-Amino-2-oxopropyl phosphate + 1-Deoxy-D-xylulose 5-phosphate <=> Pyridoxine phosphate + Orthophosphate + 2 H2O (R05838, EC 2.6.99.2). Catalysed by pyridoxine 5-phosphate synthase: pdxJ (PIECOFPK_00988).
Pantetheine 4'-phosphate => Dephospho-CoA. ATP + Pantetheine 4'-phosphate <=> Diphosphate + Dephospho-CoA (R03035, EC 2.7.7.3). Catalysed by pantetheine-phosphate adenylyltransferase: coaD (PIECOFPK_01644).
L-Glutamine => Carbamoyl phosphate. 2 ATP + L-Glutamine + HCO3- + H2O <=> 2 ADP + Orthophosphate + L-Glutamate + Carbamoyl phosphate (R00575, EC 6.3.5.5). Catalysed by carbamoyl-phosphate synthase large subunit: carB (PIECOFPK_00814); carbamoyl-phosphate synthase small subunit: carA (PIECOFPK_00158).
Carbamoyl phosphate => N-Carbamoyl-L-aspartate. Carbamoyl phosphate + L-Aspartate <=> Orthophosphate + N-Carbamoyl-L-aspartate (R01397, EC 2.1.3.2). Catalysed by aspartate carbamoyltransferase catalytic subunit: pyrB (PIECOFPK_01643).
N-Carbamoyl-L-aspartate => (S)-Dihydroorotate. (S)-Dihydroorotate + H2O <=> N-Carbamoyl-L-aspartate (R01993, EC 3.5.2.3). Catalysed by dihydroorotase: allB (PIECOFPK_02814).
(S)-Dihydroorotate => Orotate. (S)-Dihydroorotate + Quinone <=> Orotate + Hydroquinone (R01868, EC 1.3.5.2). Catalysed by dihydroorotate dehydrogenase: pyrD (PIECOFPK_00174).
Orotate + 5-Phospho-alpha-D-ribose 1-diphosphate => Orotidine 5'-phosphate. Orotidine 5'-phosphate + Diphosphate <=> Orotate + 5-Phospho-alpha-D-ribose 1-diphosphate (R01870, EC 2.4.2.10). Catalysed by orotate phosphoribosyltransferase: pyrE_2 (PIECOFPK_01432).
3-[(1-Carboxyvinyl)oxy]benzoate => 6-Amino-6-deoxyfutalosine. S-Adenosyl-L-methionine + 3-[(1-Carboxyvinyl)oxy]benzoate + H2O <=> 6-Amino-6-deoxyfutalosine + L-Methionine + HCO3- (R10667, EC 2.5.1.120). Catalysed by aminodeoxyfutalosine synthase: mqnE (PIECOFPK_00040).
Dehypoxanthine futalosine => Cyclic dehypoxanthine futalosine. Dehypoxanthine futalosine + S-Adenosyl-L-methionine <=> Cyclic dehypoxanthine futalosine + 5'-Deoxyadenosine + L-Methionine (R08588, EC 1.21.98.1). Catalysed by cyclic dehypoxanthinyl futalosine synthase: mqnC (PIECOFPK_00587).
Phosphoenolpyruvate => (2R)-O-Phospho-3-sulfolactate. (2R)-O-Phospho-3-sulfolactate <=> Sulfite + Phosphoenolpyruvate (R07476, EC 4.4.1.19). Catalysed by phosphosulfolactate synthase: yitD (PIECOFPK_01235).
(2R)-O-Phospho-3-sulfolactate => (2R)-3-Sulfolactate. (2R)-O-Phospho-3-sulfolactate + H2O <=> (2R)-3-Sulfolactate + Orthophosphate (R05789, EC 3.1.3.71). Catalysed by 2-phosphosulfolactate phosphatase: comB (PIECOFPK_00499).
Pantothenate => D-4'-Phosphopantothenate. ATP + Pantothenate <=> ADP + D-4'-Phosphopantothenate (R03018, EC 2.7.1.33). Catalysed by type III pantothenate kinase: coaX (PIECOFPK_00370).
Chorismate => 4-Amino-4-deoxychorismate. Chorismate + L-Glutamine <=> 4-Amino-4-deoxychorismate + L-Glutamate (R01716, EC 2.6.1.85). Catalysed by para-aminobenzoate synthetase component I: menF (PIECOFPK_00249).
Heme => Heme O. Heme + H2O + trans,trans-Farnesyl diphosphate <=> Heme O + Diphosphate (R07411, EC 2.5.1.141). Catalysed by heme o synthase: cyoE (PIECOFPK_00612).
GTP => 7,8-Dihydroneopterin 3'-triphosphate. GTP + H2O <=> 7,8-Dihydroneopterin 3'-triphosphate + Formate (R00424, EC 3.5.4.16). Catalysed by GTP cyclohydrolase IA: folE (PIECOFPK_02209).
7,8-Dihydroneopterin 3'-triphosphate => 6-Pyruvoyltetrahydropterin. 7,8-Dihydroneopterin 3'-triphosphate <=> 6-Pyruvoyltetrahydropterin + Triphosphate (R04286, EC 4.2.3.12). Catalysed by 6-pyruvoyltetrahydropterin/6-carboxytetrahydropterin synthase: PIECOFPK_02207.
NAD+ => NADP+. ATP + NAD+ <=> ADP + NADP+ (R00104, EC 2.7.1.23). Catalysed by NAD+ kinase: nadK (PIECOFPK_00424).
Dihydrofolate <=> Folate. Dihydrofolate + NAD+ <=> Folate + NADH + H+ (R02235, EC 1.5.1.3). Catalysed by dihydrofolate reductase: PIECOFPK_01476.
Folate => Tetrahydrofolate. Tetrahydrofolate + 2 NAD+ <=> Folate + 2 NADH + 2 H+ (R00937, EC 1.5.1.3). Catalysed by dihydrofolate reductase: PIECOFPK_01476.
Folate => Tetrahydrofolate. Tetrahydrofolate + 2 NADP+ <=> Folate + 2 NADPH + 2 H+ (R00940, EC 1.5.1.3). Catalysed by dihydrofolate reductase: PIECOFPK_01476.
Dihydrofolate <=> Folate. Dihydrofolate + NADP+ <=> Folate + NADPH + H+ (R02236, EC 1.5.1.3). Catalysed by dihydrofolate reductase: PIECOFPK_01476.
Enzyme N6-(dihydrolipoyl)lysine <=> Enzyme N6-(lipoyl)lysine. Enzyme N6-(dihydrolipoyl)lysine + NAD+ <=> Enzyme N6-(lipoyl)lysine + NADH + H+ (R07618, EC 1.8.1.4). Catalysed by dihydrolipoyl dehydrogenase: lpd (PIECOFPK_01564).
L-Methionine => S-Adenosyl-L-methionine. Orthophosphate + Diphosphate + S-Adenosyl-L-methionine <=> ATP + L-Methionine + H2O (R00177, EC 2.5.1.6). Catalysed by S-adenosylmethionine synthetase: metK (PIECOFPK_01976).
L-Cysteine => [Enzyme]-S-sulfanylcysteine. [Enzyme]-cysteine + L-Cysteine <=> [Enzyme]-S-sulfanylcysteine + L-Alanine (R07460, EC 2.8.1.7). Catalysed by cysteine desulfurase: iscS_2 (PIECOFPK_00258).
7,8-Dihydrobiopterin => Tetrahydrobiopterin. Tetrahydrobiopterin + NADP+ <=> 7,8-Dihydrobiopterin + NADPH + H+ (R11765, EC 1.5.1.3). Catalysed by dihydrofolate reductase: PIECOFPK_01476.

[Modules complete in this genome]
Pyrimidine ribonucleotide biosynthesis, UMP => UDP/UTP,CDP/CTP (M00052)
Lipoic acid biosynthesis, plants and bacteria, octanoyl-ACP => dihydrolipoyl-E2/H (M00881)
